One subsystem of Path2Models BMID000000140461, a genome-scale metabolic model of Kangiella koreensis (strain DSM 16069 / KCTC 12182 / SW-125): 25 reactions and 11 genes.
The model assigns no subsystems; reactions are grouped by the KEGG pathway of their KEGG reaction, so a group may be only a fragment of its pathway. Arrows are two-way because the pipeline did not curate directions.

reaction | equation | compartment | EC | gene rule | PMID
butanoyl-CoA:acetyl-CoA C-butanoyltransferase | CoA + 3-oxohexanoyl-CoA <-> acetyl-CoA(4-) + butanoyl-CoA | intracellular | 2.3.1.155, 2.3.1.16, 2.3.1.9 | Kkor_1060 or Kkor_0014 or Kkor_1979 | -
Hexanoyl-CoA:acetyl-CoA C-acyltransferase | CoA + 3-oxooctanoyl-CoA <-> acetyl-CoA(4-) + hexanoyl-CoA | intracellular | 2.3.1.155, 2.3.1.16, 2.3.1.9 | Kkor_0014 or Kkor_1979 | -
Octanoyl-CoA:acetyl-CoA C-acyltransferase | CoA + 3-oxodecanoyl-CoA <-> acetyl-CoA(4-) + octanoyl-CoA(4-) | intracellular | 2.3.1.155, 2.3.1.16, 2.3.1.9 | Kkor_0014 or Kkor_1979 | -
Decanoyl-CoA:acetyl-CoA C-acyltransferase | CoA + 3-oxolauroyl-CoA <-> acetyl-CoA(4-) + decanoyl-CoA | intracellular | 2.3.1.155, 2.3.1.16, 2.3.1.9 | Kkor_0014 or Kkor_1979 | -
Lauroyl-CoA:acetyl-CoA C-acyltransferase | CoA + 3-oxotetradecanoyl-CoA <-> acetyl-CoA(4-) + lauroyl-CoA(4-) | intracellular | 2.3.1.155, 2.3.1.16, 2.3.1.9 | Kkor_0014 or Kkor_1979 | -
myristoyl-CoA:acetylCoA C-myristoyltransferase | CoA + 3-oxopalmitoyl-CoA(4-) <-> acetyl-CoA(4-) + myristoyl-CoA(4-) | intracellular | 2.3.1.155, 2.3.1.16, 2.3.1.9 | Kkor_0014 or Kkor_1979 | -
trans-Tetradec-2-enoyl-CoA reductase | H(+) + NADPH + trans-tetradec-2-enoyl-CoA <-> myristoyl-CoA(4-) + NADP(+) | intracellular | 1.3.1.38, 1.3.1.8 | Kkor_0799 or Kkor_1159 | -
hexadecanoyl-CoA:NADP+ trans-2-oxidoreductase | H(+) + (E)-hexadec-2-enoyl-CoA + NADPH <-> NADP(+) + palmitoyl-CoA | intracellular | 1.3.1.38, 1.3.1.8 | Kkor_0799 or Kkor_1159 | -
trans-Dodec-2-enoyl-CoA reductase | H(+) + NADPH + trans-dodec-2-enoyl-CoA(4-) <-> lauroyl-CoA(4-) + NADP(+) | intracellular | 1.3.1.38, 1.3.1.8 | Kkor_0799 or Kkor_1159 | -
trans-Dec-2-enoyl-CoA reductase | H(+) + trans-dec-2-enoyl-CoA + NADPH <-> decanoyl-CoA + NADP(+) | intracellular | 1.3.1.38, 1.3.1.8 | Kkor_0799 or Kkor_1159 | -
trans-Oct-2-enoyl-CoA reductase | H(+) + NADPH + trans-oct-2-enoyl-CoA <-> octanoyl-CoA(4-) + NADP(+) | intracellular | 1.3.1.38, 1.3.1.8 | Kkor_0799 or Kkor_1159 | -
trans-Hex-2-enoyl-CoA reductase | H(+) + NADPH + trans-hex-2-enoyl-CoA <-> NADP(+) + hexanoyl-CoA | intracellular | 1.3.1.38, 1.3.1.8 | Kkor_0799 or Kkor_1159 | -
Palmitoyl-CoA hydrolase | H2O + palmitoyl-CoA <-> H(+) + palmitate + CoA | intracellular | 3.1.2.2, 3.1.2.22 | Kkor_0790 or Kkor_1399 | -
(S)-hydroxyhexanoyl-CoA:NAD+ oxidoreductase | H(+) + NADH(2-) + 3-oxohexanoyl-CoA <-> (S)-3-hydroxyhexanoyl-CoA + NAD(+) | intracellular | 1.1.1.211, 1.1.1.35 | Kkor_0013 or Kkor_1978 | -
(S)-Hydroxyhexanoyl-CoA hydro-lyase | H2O + trans-hex-2-enoyl-CoA <-> (S)-3-hydroxyhexanoyl-CoA | intracellular | 4.2.1.-, 4.2.1.17, 4.2.1.74 | Kkor_0013 or Kkor_1978 | -
(S)-hydroxyoctanoyl-CoA:NAD+ oxidoreductase | H(+) + NADH(2-) + 3-oxooctanoyl-CoA <-> (S)-3-hydroxyoctanoyl-CoA + NAD(+) | intracellular | 1.1.1.211, 1.1.1.35 | Kkor_0013 or Kkor_1978 | -
(S)-Hydroxyoctanoyl-CoA hydro-lyase | H2O + trans-oct-2-enoyl-CoA <-> (S)-3-hydroxyoctanoyl-CoA | intracellular | 4.2.1.17, 4.2.1.74 | Kkor_0013 or Kkor_1978 | -
(S)-hydroxydecanoyl-CoA:NAD+ oxidoreductase | H(+) + NADH(2-) + 3-oxodecanoyl-CoA <-> (S)-3-hydroxydecanoyl-CoA + NAD(+) | intracellular | 1.1.1.211, 1.1.1.35 | Kkor_0013 or Kkor_1978 | -
(S)-Hydroxydecanoyl-CoA hydro-lyase | H2O + trans-dec-2-enoyl-CoA <-> (S)-3-hydroxydecanoyl-CoA | intracellular | 4.2.1.17, 4.2.1.74 | Kkor_0013 or Kkor_1978 or MetaCyc_GHCO_1078_MONOMER or MetaCyc_GHCO_1969_MONOMER | -
(S)-3-hydroxydodecanoyl-CoA:NAD+ oxidoreductase | H(+) + NADH(2-) + 3-oxolauroyl-CoA <-> (S)-3-hydroxylauroyl-CoA + NAD(+) | intracellular | 1.1.1.211, 1.1.1.35 | Kkor_0013 or Kkor_1978 | -
(S)-3-Hydroxydodecanoyl-CoA hydro-lyase | H2O + trans-dodec-2-enoyl-CoA(4-) <-> (S)-3-hydroxylauroyl-CoA | intracellular | 4.2.1.17, 4.2.1.74 | Kkor_0013 or Kkor_1978 | -
(S)-3-Hydroxytetradecanoyl-CoA:NAD+ oxidoreductase | H(+) + NADH(2-) + 3-oxotetradecanoyl-CoA <-> (S)-3-hydroxytetradecanoyl-CoA + NAD(+) | intracellular | 1.1.1.211, 1.1.1.35 | Kkor_0013 or Kkor_1978 | -
(S)-3-Hydroxytetradecanoyl-CoA hydro-lyase | H2O + trans-tetradec-2-enoyl-CoA <-> (S)-3-hydroxytetradecanoyl-CoA | intracellular | 4.2.1.17, 4.2.1.74 | Kkor_0013 or Kkor_1978 | -
(S)-3-Hydroxyhexadecanoyl-CoA:NAD+ oxidoreductase | H(+) + NADH(2-) + 3-oxopalmitoyl-CoA(4-) <-> NAD(+) + (S)-3-hydroxypalmitoyl-CoA | intracellular | 1.1.1.211, 1.1.1.35 | Kkor_0013 or Kkor_1978 | -
(S)-3-Hydroxyhexadecanoyl-CoA hydro-lyase | H2O + (E)-hexadec-2-enoyl-CoA <-> (S)-3-hydroxypalmitoyl-CoA | intracellular | 4.2.1.17, 4.2.1.74 | Kkor_0013 or Kkor_1978 | -

Genes: Kkor_1060, Kkor_0014, Kkor_1979, Kkor_0013, Kkor_1978, MetaCyc_GHCO_1078_MONOMER, MetaCyc_GHCO_1969_MONOMER, Kkor_0790, Kkor_1399, Kkor_0799, Kkor_1159

Subsystem: Fatty acid elongation